One subsystem of AGORA2 Streptococcus agalactiae GB00922, a genome-scale metabolic model of Streptococcus agalactiae GB00922, version 2.01: 19 reactions and 31 genes.

- N,N-diacetylchitobiose + Water ⇌ 2 N-acetyl-D-glucosamine in the cytosol. Hexosaminidase (EC 3.2.1.52), encoded by SAG0359_RS117245.
- N-acetyl-D-glucosamine + ATP → N-acetyl-D-glucosamine 6-phosphate(2-) + ADP + proton in the cytosol. N-Acetylglucosamine Kinase (EC 2.7.1.59), no gene assigned.
- N-acetyl-D-glucosamine 6-phosphate(2-) ⇌ N-Acetyl-D-glucosamine 1-phosphate in the cytosol. Phosphoacetylglucosamine Mutase (EC 5.4.2.3), encoded by WP_000300549.1_B or SAG0359_RS120475 or WP_000077185.1_A or WP_000300549.1_A or SAG0359_RS114845 or SAG0359_RS112475 or WP_000077185.1_B or SAG0359_RS121060.
- N-Acetyl-D-glucosamine 1-phosphate + proton + UTP → Diphosphate + UDP-N-acetyl-alpha-D-glucosamine(2-) in the cytosol. UDP-N-Acetylglucosamine Diphosphorylase (EC 2.7.7.23), encoded by 1154950.3.1609_5_4.peg.
- UDP-N-acetyl-alpha-D-glucosamine(2-) ⇌ UDP-N-acetyl-D-mannosamine in the cytosol. UDP-N-acetylglucosamine 2-epimerase (EC 5.1.3.14), encoded by SAG0359_RS114945 or WP_000717643.1.
- UDP-N-acetyl-D-mannosamine + Undecaprenyl diphospho N-acetyl-glucosamine ⇌ N-Acetyl-beta-D-mannosaminyl-1,4-N-acetyl-D- glucosaminyldiphosphoundecaprenol + proton + UDP in the cytosol. beta-1,4-N-acetylmannosaminyltransferase (EC 2.4.1.187), no gene assigned.
- Water + UDP-N-acetyl-alpha-D-glucosamine(2-) ⇌ N-acetyl-D-mannosamine + proton + UDP in the cytosol. UDP-N-acetyl-D-glucosamine 2-epimerase (Hydrolysis) (EC 3.2.1.183, 5.1.3.14, 5.1.3.7), encoded by SAG0359_RS114945 or WP_000717643.1.
- N-acetyl-D-mannosamine + Water + Phosphoenolpyruvate → N-acetylneuraminate + hydrogenphosphate in the cytosol. N-acetylneuraminate synthase (EC 2.5.1.56, 4.1.3.19), encoded by (WP_000262522.1 or SAG0359_RS114940) or WP_000003962.1.
- N-acetylneuraminate → N-acetyl-D-mannosamine + Pyruvate in the cytosol. N-Acetylneuraminate lyase (EC 4.1.3.3), encoded by (SAG0359_RS118785 or WP_000654093.1) or (WP_000654093.1 or SAG0359_RS118785).
- N-acetyl-D-mannosamine + ATP → N-acetyl-D-mannosamine 6-phosphate(2-) + ADP + proton in the cytosol. N-Acetyl-D-Mannosamine Kinase (EC 2.7.1.60), encoded by SAG0359_RS118780.
- N-acetyl-D-mannosamine 6-phosphate(2-) + Water + Phosphoenolpyruvate → N-Acetylneuraminate 9-phosphate + hydrogenphosphate in the cytosol. N-Acetylneuraminate 9-Phosphate Pyruvate-Lyase (Pyruvate-Phosphorylating) (EC 2.5.1.57), encoded by WP_000003962.1.
- N-acetyl-D-mannosamine 6-phosphate(2-) ⇌ N-acetyl-D-glucosamine 6-phosphate(2-) in the cytosol. N-acetylmannosamine 6-phosphate epimerase (EC 5.1.3.9), encoded by WP_001120326.1 or SAG0359_RS118815.
- N-acetyl-D-glucosamine 6-phosphate(2-) + Water → Acetate + D-Glucosamine 6-phosphate in the cytosol. N-Acetylglucosamine-6-Phosphate Deacetylase (EC 3.5.1.25), encoded by SAG0359_RS119300 or nagA [WP_000170470.1].
- D-Glucosamine 6-phosphate + Water → D-Fructose 6-phosphate + Ammonium in the cytosol. Glucosamine-6-Phosphate Deaminase (EC 3.5.99.6), encoded by SAG0359_RS116785 or WP_001263956.1.
- D-Fructose 6-phosphate + L-glutamine → D-Glucosamine 6-phosphate + L-glutamate in the cytosol. Glutamine-Fructose-6-Phosphate Transaminase (EC 2.6.1.16), encoded by 1154950.3.1060.peg.
- N-acetylneuraminate + CTP → CMP-N-acetyl-beta-neuraminate(2-) + Diphosphate in the cytosol. CMP Sialic Acid Synthase (EC 2.7.7.43), encoded by SAG0359_RS114955.
- UDP-N-acetyl-alpha-D-glucosamine(2-) ⇌ UDP-N-acetyl-D-galactosamine(2-) in the cytosol. UDP-N-Acetylglucosamine 4-Epimerase (EC 5.1.3.7), encoded by SAG0359_RS111930.
- Phosphoenolpyruvate + UDP-N-acetyl-alpha-D-glucosamine(2-) ⇌ hydrogenphosphate + UDP-N-acetyl-3-O-(1-carboxyvinyl)-D-glucosamine in the cytosol. UDP-N-acetylglucosamine 1-carboxyvinyltransferase (EC 2.5.1.7), encoded by WP_001226236.1 or WP_000357880.1 or SAG0359_RS116475 or SAG0359_RS116590.
- UDP-glucosamine ⇌ UDP-galactosamine in the cytosol. UDPglucosamine 4-epimerase, encoded by SAG0359_RS111930.

Genes: WP_000300549.1_B, SAG0359_RS120475, WP_000077185.1_A, WP_000300549.1_A, SAG0359_RS114845, SAG0359_RS112475, WP_000077185.1_B, SAG0359_RS121060, WP_000003962.1, WP_000262522.1, SAG0359_RS114940, SAG0359_RS118785, WP_000654093.1, SAG0359_RS119300, nagA, SAG0359_RS117245, WP_001120326.1, SAG0359_RS118815, SAG0359_RS118780, SAG0359_RS114955, SAG0359_RS111930, SAG0359_RS116785, WP_001263956.1, 1154950.3.1060.peg, SAG0359_RS114945, WP_000717643.1, WP_001226236.1, WP_000357880.1, SAG0359_RS116475, SAG0359_RS116590, 1154950.3.1609_5_4.peg

Subsystem: Aminosugar metabolism